Model Exported from COBRA Toolbox (emilpaulitz/PCM): MetaCyc:5-aminoimidazole ribonucleotide biosynthesis I
Organism: an organism or community that the file does not name
9 reactions and 6 genes.

1. FGAM_L-glutamate amido-ligase, EC 6.3.5.3
   H2O, water + Adenosine 5-triphosphate + Glutamine + 5-phosphoribosyl-formylglycinamide => Adenosine 5-diphosphate + Orthophosphate + Glutamate + H+, proton + 5-phosphoribosyl-N-formyl glycineamidine  (chloroplast)
   Genes: ATShahdara_1G66520

2. 5-phosphoribosylamine:diphosphate phospho-alpha-D-ribosyltransferase (glutamate-amidating), EC 2.4.2.14
   Diphosphate, Pyrophosphate + Glutamate + 5-phospho-beta-D-ribosylaminium => H2O, water + Glutamine + 5-Phosphoribosyl 1-pyrophosphate  (chloroplast)
   Genes: ATShahdara_2G16260

3. 5-phosphoribosylamine:diphosphate phospho-alpha-D-ribosyltransferase (glutamate-amidating) (reversible), EC 2.4.2.14
   H2O, water + Glutamine + 5-Phosphoribosyl 1-pyrophosphate => Diphosphate, Pyrophosphate + Glutamate + 5-phospho-beta-D-ribosylaminium  (chloroplast)
   Genes: ATShahdara_2G16260

4. 5-phosphoribosylamine:diphosphate phospho-alpha-D-ribosyltransferase (glutamate-amidating), EC 2.4.2.14
   Diphosphate, Pyrophosphate + Glutamate + 5-phospho-beta-D-ribosylaminium => H2O, water + Glutamine + 5-Phosphoribosyl 1-pyrophosphate  (chloroplast)
   Genes: ATShahdara_4G41800

5. 5-phosphoribosylamine:diphosphate phospho-alpha-D-ribosyltransferase (glutamate-amidating) (reversible), EC 2.4.2.14
   H2O, water + Glutamine + 5-Phosphoribosyl 1-pyrophosphate => Diphosphate, Pyrophosphate + Glutamate + 5-phospho-beta-D-ribosylaminium  (chloroplast)
   Genes: ATShahdara_4G41800

6. 5-phosphoribosylamine:diphosphate phospho-alpha-D-ribosyltransferase (glutamate-amidating), EC 2.4.2.14
   Diphosphate, Pyrophosphate + Glutamate + 5-phospho-beta-D-ribosylaminium => H2O, water + Glutamine + 5-Phosphoribosyl 1-pyrophosphate  (chloroplast)
   Genes: ATShahdara_4G45800

7. 5-phosphoribosylamine:diphosphate phospho-alpha-D-ribosyltransferase (glutamate-amidating) (reversible), EC 2.4.2.14
   H2O, water + Glutamine + 5-Phosphoribosyl 1-pyrophosphate => Diphosphate, Pyrophosphate + Glutamate + 5-phospho-beta-D-ribosylaminium  (chloroplast)
   Genes: ATShahdara_4G45800

8. PRAM_GAR lygase, EC 6.3.4.13
   Adenosine 5-triphosphate + Glycine + 5-phospho-beta-D-ribosylaminium => Adenosine 5-diphosphate + Orthophosphate + H+, proton + 5-phosphoribosylglycineamide  (chloroplast)
   Genes: ATShahdara_1G18600

9. 2-Formamido-5-phospo-ribosyl acetamide cyclo-ligase, EC 6.3.3.1
   Adenosine 5-triphosphate + 5-phosphoribosyl-N-formyl glycineamidine => Adenosine 5-diphosphate + Orthophosphate + H+, proton + 5-Aminoimidazole ribonucleotide  (chloroplast)
   Genes: ATShahdara_3G50740

Genes: ATShahdara_1G66520, ATShahdara_3G50740, ATShahdara_1G18600, ATShahdara_2G16260, ATShahdara_4G41800, ATShahdara_4G45800